One subsystem of Path2Models BMID000000140312, a genome-scale metabolic model of Brachyspira hyodysenteriae (strain ATCC 49526 / WA1): 27 reactions and 33 genes.
The model assigns no subsystems; reactions are grouped by the KEGG pathway of their KEGG reaction, so a group may be only a fragment of its pathway. Arrows are two-way because the pipeline did not curate directions.

1. ATP:L-aspartate 4-phosphotransferase, EC 2.7.2.4
   ATP + L-aspartate(1-) <=> 4-phosphonato-L-aspartic acid(2-) + ADP  (intracellular)
   Genes: BHWA1_01701 or MetaCyc_GJI7_1692_MONOMER

2. L-Aspartate-4-semialdehyde:NADP+ oxidoreductase (phosphorylating), EC 1.2.1.11
   H(+) + 4-phosphonato-L-aspartic acid(2-) + NADPH <=> L-aspartate 4-semialdehyde + NADP(+) + phosphate  (intracellular)
   Genes: BHWA1_01648 or MetaCyc_GJI7_1639_MONOMER

3. L-Homoserine:NAD+ oxidoreductase, EC 1.1.1.3
   H(+) + NADH(2-) + L-aspartate 4-semialdehyde <=> L-homoserine zwitterion + NAD(+)  (intracellular)
   Genes: BHWA1_00358

4. ATP:L-homoserine O-phosphotransferase, EC 2.7.1.39
   H(+) + O-phosphonato-L-homoserine(2-) + ADP <=> ATP + L-homoserine zwitterion  (intracellular)
   Genes: BHWA1_00610 or MetaCyc_GJI7_609_MONOMER

5. L-homoserine:NADP+ oxidoreductase, EC 1.1.1.3
   H(+) + L-aspartate 4-semialdehyde + NADPH <=> L-homoserine zwitterion + NADP(+)  (intracellular)
   Genes: BHWA1_00358 or MetaCyc_GJI7_358_MONOMER

6. D-Glycerate:NADP+ 2-oxidoreductase, EC 1.1.1.79, 1.1.1.81, 1.1.1.92
   H(+) + 3-hydroxypyruvate + NADPH <=> D-glycerate + NADP(+)  (intracellular)
   Genes: BHWA1_02068 or MetaCyc_GJI7_561_MONOMER

7. ATP:(R)-glycerate 3-phosphotransferase, EC 2.7.1.31
   H(+) + 3-phospho-D-glycerate + ADP <=> D-glycerate + ATP  (intracellular)
   Genes: BHWA1_01463 or MetaCyc_GJI7_1455_MONOMER

8. D-Glycerate:NAD+ 2-oxidoreductase, EC 1.1.1.26, 1.1.1.29, 1.1.1.79, 1.1.1.81
   H(+) + NADH(2-) + 3-hydroxypyruvate <=> D-glycerate + NAD(+)  (intracellular)
   Genes: BHWA1_02068

9. ATP:(R)-glycerate 2-phosphotransferase, EC 2.7.1.165, 2.7.1.31
   H(+) + 2-phospho-D-glycerate + ADP <=> D-glycerate + ATP  (intracellular)
   Genes: MetaCyc_GJI7_1455_MONOMER

10. 3-Phospho-D-glycerate:NAD+ 2-oxidoreductase, EC 1.1.1.95
   H(+) + NADH(2-) + 3-phospho-hydroxypyruvate <=> 3-phospho-D-glycerate + NAD(+)  (intracellular)
   Genes: BHWA1_00562 or MetaCyc_GJI7_561_MONOMER

11. 2-Phospho-D-glycerate 2,3-phosphomutase, EC 5.4.2.1, 5.4.2.4
   3-phospho-D-glycerate <=> 2-phospho-D-glycerate  (intracellular)
   Genes: BHWA1_01885 or MetaCyc_GJI7_1873_MONOMER

12. L-threonine:NAD+ oxidoreductase, EC 1.1.1.103
   2 H(+) + NADH(2-) + L-2-amino-3-oxobutanoate <=> L-threonine zwitterion + NAD(+)  (intracellular)
   Genes: MetaCyc_GJI7_597_MONOMER

13. L-threonine acetaldehyde-lyase (glycine-forming), EC 4.1.2.48, 4.1.2.5
   glycine + acetaldehyde <=> L-threonine zwitterion  (intracellular)
   Genes: BHWA1_00425

14. O-phospho-L-homoserine phosphate-lyase (adding water;L-threonine-forming), EC 4.2.3.1, 4.2.99.2
   O-phosphonato-L-homoserine(2-) + H2O <=> L-threonine zwitterion + phosphate  (intracellular)
   Genes: BHWA1_00611 or MetaCyc_GJI7_610_MONOMER

15. L-threonine ammonia-lyase (2-oxobutanoate-forming), EC 4.3.1.19
   NH4(+) + 2-oxobutanoate <=> L-threonine zwitterion  (intracellular)
   Genes: MetaCyc_GJI7_610_MONOMER

16. O-phospho-L-serine phosphohydrolase, EC 3.1.3.2, 3.1.3.26, 3.1.3.3, 3.1.3.8
   H2O + O-phospho-L-serine <=> L-serine + phosphate  (intracellular)
   Genes: BHWA1_00561 or MetaCyc_GJI7_560_MONOMER or MetaCyc_GJI7_844_MONOMER

17. 5,10-Methylenetetrahydrofolate:glycine hydroxymethyltransferase, EC 2.1.2.1
   (6R)-5,10-methylenetetrahydrofolate + H2O + glycine <=> L-serine + (6S)-5,6,7,8-tetrahydrofolate  (intracellular)
   Genes: BHWA1_02380 or MetaCyc_GJI7_2366_MONOMER

18. L-serine ammonia-lyase, EC 4.2.1.13, 4.3.1.15, 4.3.1.17, 4.3.1.19
   NH4(+) + pyruvate <=> L-serine  (intracellular)
   Genes: BHWA1_02268 or BHWA1_02269

19. L-serine hydro-lyase [adding 1-C-(indol-3-yl)glycerol 3-phosphate; L-tryptophan and glyceraldehyde-3-phosphate-forming], EC 4.2.1.20
   H2O + D-glyceraldehyde 3-phosphate + L-tryptophan zwitterion <=> L-serine + (1S,2R)-1-C-(indol-3-yl)glycerol 3-phosphate(2-)  (intracellular)
   Genes: BHWA1_00772 or MetaCyc_GJI7_770_MONOMER

20. L-Serine:glyoxylate aminotransferase, EC 2.6.1.45
   L-serine + glyoxylate <=> glycine + 3-hydroxypyruvate  (intracellular)
   Genes: BHWA1_02380 or MetaCyc_GJI7_562_MONOMER

21. L-Allothreonine acetaldehyde-lyase, EC 4.1.2.48, 4.1.2.49, 4.1.2.5
   glycine + acetaldehyde <=> L-allothreonine zwitterion  (intracellular)
   Genes: BHWA1_00425 or MetaCyc_GJI7_424_MONOMER

22. L-serine hydro-lyase (adding homocysteine; L-cystathionine-forming), EC 4.2.1.22
   H2O + L-cystathionine dizwitterion <=> homocysteine zwitterion + L-serine  (intracellular)
   Genes: MetaCyc_GJI7_518_MONOMER

23. Trimethylaminoacetate:L-homosysteine S-methyltransferase, EC 2.1.1.5
   homocysteine zwitterion + betaine <=> N,N-dimethylglycine zwitterion + L-methionine zwitterion  (intracellular)
   Genes: BHWA1_00464 or BHWA1_00465

24. S-aminomethyldihydrolipoylprotein:(6S)-tetrahydrofolate aminomethyltransferase (ammonia-forming), EC 2.1.2.10
   NH4(+) + dihydrolipoylprotein + (6R)-5,10-methylenetetrahydrofolate <=> (6S)-5,6,7,8-tetrahydrofolate + S(8)-aminomethyldihydrolipoylprotein  (intracellular)
   Genes: BHWA1_02380

25. L-cystathionine cysteine-lyase (deaminating; 2-oxobutanoate-forming), EC 4.4.1.1
   H2O + L-cystathionine dizwitterion <=> NH4(+) + 2-oxobutanoate + L-cysteine zwitterion  (intracellular)
   Genes: MetaCyc_GJI7_518_MONOMER

26. aminoacetone:oxygen oxidoreductase(deaminating), EC 1.4.3.21, 1.4.3.4
   NH4(+) + hydrogen peroxide + methylglyoxal <=> ammonioacetone + H2O + dioxygen  (intracellular)

27. 3-Phosphoserine:2-oxoglutarate aminotransferase, EC 2.6.1.52
   2-oxoglutarate + O-phospho-L-serine <=> 3-phospho-hydroxypyruvate + L-glutamate  (intracellular)
   Genes: MetaCyc_GJI7_562_MONOMER

Genes: BHWA1_01885, MetaCyc_GJI7_1873_MONOMER, BHWA1_01463, MetaCyc_GJI7_1455_MONOMER, BHWA1_00562, MetaCyc_GJI7_561_MONOMER, BHWA1_02068, BHWA1_00425, MetaCyc_GJI7_424_MONOMER, BHWA1_01701, MetaCyc_GJI7_1692_MONOMER, BHWA1_00561, MetaCyc_GJI7_560_MONOMER, MetaCyc_GJI7_844_MONOMER, BHWA1_02380, MetaCyc_GJI7_2366_MONOMER, BHWA1_00611, MetaCyc_GJI7_610_MONOMER, BHWA1_01648, MetaCyc_GJI7_1639_MONOMER, BHWA1_02268, BHWA1_02269, BHWA1_00610, MetaCyc_GJI7_609_MONOMER, BHWA1_00358, MetaCyc_GJI7_358_MONOMER, BHWA1_00772, MetaCyc_GJI7_770_MONOMER, BHWA1_00464, BHWA1_00465, MetaCyc_GJI7_562_MONOMER, MetaCyc_GJI7_518_MONOMER, MetaCyc_GJI7_597_MONOMER

Subsystem: Glycine, serine and threonine metabolism